One subsystem of iHsaEC21_CLEAN_with_HMPV_VBOF (MSBIDynamics/HMPV-Host-VBOF), a genome-scale metabolic model of an organism or community that the file does not name: 18 reactions and 11 genes.
The model file names no subsystems; reactions are grouped by the subsystem or pathway that their identifiers have in BiGG, VMH, KEGG or MetaCyc, so a group may be only a fragment of its pathway.

- Acetyl-CoA + an N-terminal L-cysteinyl-[protein] <-> an N-terminal Nalpha-acetyl-L-cysteinyl-[protein] + CoA + H+ in the CCO-CYTOSOL. RXN-17861 (EC 2.3.1.255), encoded by NAA15 and NAA10.
- an N-terminal-L-methionyl-glycyl-[protein] + H2O <-> L-methionine + an N-terminal glycyl-[protein] in the CCO-CYTOSOL. RXN-17875 (EC 3.4.11.18), encoded by RNPEPL1 or METAP2 or METAP1.
- an N-terminal-L-methionyl-L-alanyl-[protein] + H2O <-> L-methionine + an N-terminal L-alanyl-[protein] in the CCO-CYTOSOL. RXN-17873 (EC 3.4.11.18), encoded by RNPEPL1 or METAP2 or METAP1.
- an N-terminal-L-methionyl-L-seryl-[protein] + H2O <-> L-methionine + an N-terminal L-seryl-[protein] in the CCO-CYTOSOL. RXN-17876 (EC 3.4.11.18), encoded by RNPEPL1 or METAP2 or METAP1.
- an N-terminal-L-methionyl-L-threonyl-[protein] + H2O <-> L-methionine + an N-terminal L-threonyl-[protein] in the CCO-CYTOSOL. RXN-17877 (EC 3.4.11.18), encoded by RNPEPL1 or METAP2 or METAP1.
- an N-terminal-L-methionyl-L-valyl-[protein] + H2O <-> L-methionine + an N-terminal L-valyl-[protein] in the CCO-CYTOSOL. RXN-17878 (EC 3.4.11.18), encoded by RNPEPL1 or METAP2 or METAP1.
- an N-terminal L-valyl-[protein] + Acetyl-CoA <-> an N-terminal Nalpha-acetyl-L-valyl-[protein] + CoA + H+ in the CCO-CYTOSOL. RXN-17859 (EC 2.3.1.255), encoded by NAA15 and NAA10.
- an N-terminal L-threonyl-[protein] + Acetyl-CoA <-> an N-terminal Nalpha-acetyl-L-threonyl-[protein] + CoA + H+ in the CCO-CYTOSOL. RXN-17864 (EC 2.3.1.255), encoded by NAA15 and NAA10.
- an N-terminal L-seryl-[protein] + Acetyl-CoA <-> an N-terminal Nalpha-acetyl-L-seryl-[protein] + CoA + H+ in the CCO-CYTOSOL. RXN-17863 (EC 2.3.1.255), encoded by NAA15 and NAA10.
- an N-terminal L-alanyl-[protein] + Acetyl-CoA <-> an N-terminal N-acetyl-L-alanyl-[protein] + CoA + H+ in the CCO-CYTOSOL. RXN-17860 (EC 2.3.1.255), encoded by NAA15 and NAA10.
- an N-terminal glycyl-[protein] + Acetyl-CoA <-> an N-terminal Nalpha-acetyl-glycyl-[protein] + CoA + H+ in the CCO-CYTOSOL. RXN-17862 (EC 2.3.1.255), encoded by NAA15 and NAA10.
- an N-terminal-L-methionyl-L-aspartyl-[protein] + Acetyl-CoA <-> an N-terminal-Nalpha-acetyl-L-methionyl-L-aspartyl-[protein] + CoA + H+ in the CCO-CYTOSOL. RXN-17852 (EC 2.3.1.254), encoded by NAA25 and NAA20.
- an N-terminal-L-methionyl-L-glutamyl-[protein] + Acetyl-CoA <-> an N-terminal Nalpha-acetyl-L-methionyl-L-glutamyl-[protein] + CoA + H+ in the CCO-CYTOSOL. RXN-17853 (EC 2.3.1.254), encoded by NAA25 and NAA20.
- an N-terminal-L-methionyl-L-isoleucyl-[protein] + Acetyl-CoA <-> an N-terminal Nalpha-acetyl-L-methionyl-L-isoleucyl-[protein] + CoA + H+ in the CCO-CYTOSOL. RXN-17855 (EC 2.3.1.256), encoded by NAA38 and NAA35 and NAA30.
- an N-terminal-L-methionyl-L-leucyl-[protein] + Acetyl-CoA <-> an N-terminal Nalpha-acetyl-L-methionyl-L-leucyl-[protein] + CoA + H+ in the CCO-CYTOSOL. RXN-17854 (EC 2.3.1.256, 2.3.1.258), encoded by NAA50 or (NAA38 and NAA35 and NAA30).
- an N-terminal-L-methionyl-L-phenylalanyl-[protein] + Acetyl-CoA <-> an N-terminal Nalpha-acetyl-L-methionyl-L-phenylalanyl-[protein] + CoA + H+ in the CCO-CYTOSOL. RXN-17856 (EC 2.3.1.256, 2.3.1.258), encoded by NAA50 or (NAA38 and NAA35 and NAA30).
- an N-terminal-L-methionyl-L-tryptophyl-[protein] + Acetyl-CoA <-> an N-terminal Nalpha-acetyl-L-methionyl-L-tryptophyl-[protein] + CoA + H+ in the CCO-CYTOSOL. RXN-17857 (EC 2.3.1.256), encoded by NAA38 and NAA35 and NAA30.
- an N-terminal-L-methionyl-L-tyrosyl-[protein] + Acetyl-CoA <-> an N-terminal Nalpha-acetyl-L-methionyl-L-tyrosyl-[protein] + CoA + H+ in the CCO-CYTOSOL. RXN-17858 (EC 2.3.1.256, 2.3.1.258), encoded by NAA50 or (NAA38 and NAA35 and NAA30).

Genes: NAA15, NAA10, RNPEPL1, METAP2, METAP1, NAA25, NAA20, NAA38, NAA35, NAA30, NAA50

Subsystem: Ac/N-end rule pathway